AGORA2 Salmonella enterica subsp enterica serovar Enteritidis str PT23: Starch and sucrose metabolism
Organism: Salmonella enterica subsp enterica serovar Enteritidis str PT23
22 reactions and 25 genes.

reaction | equation | compartment | EC | gene rule | PMID
AMALT1: Amylomaltase (maltotriose) | Maltose + maltotriose → D-glucose + Maltotetraose | cytosol | 2.4.1.25 | SEE23_RS33145 | -
MADGBG: beta-glucosidase (methyl-alpha-D-glucoside) | Water + alpha-Methyl-D-glucoside ⇌ D-glucose + methanol | cytosol | 3.2.1.21 | WP_000871548.1 or SEE23_RS27305 | -
MBDGBG: beta-glucosidase | Water + beta-Methylglucoside ⇌ D-glucose + methanol | cytosol | 3.2.1.21 | WP_000871548.1 or SEE23_RS27305 | -
S1FBFRCTSLT: Sucrose:sucrose 1F-beta-D-fructosyltransferase | 2 Sucrose ⇌ 1F-beta-D-Fructosylsucrose + D-glucose | cytosol | - | SEE23_RS43420 or WP_000191404.1 | -
AMALT2: Amylomaltase (maltotetraose) | Maltose + Maltotetraose → D-glucose + maltopentaose | cytosol | 2.4.1.25 | SEE23_RS33145 | -
AMALT3: Amylomaltase (maltopentaose) | Maltose + maltopentaose → D-glucose + Maltohexaose | cytosol | 2.4.1.25 | SEE23_RS33145 | -
AMALT4: Amylomaltase (maltohexaose) | Maltose + Maltohexaose → D-glucose + maltoheptaose | cytosol | 2.4.1.25 | SEE23_RS33145 | -
MLTP3: Maltodextrin phosphorylase (maltoheptaose) | maltoheptaose + hydrogenphosphate ⇌ D-Glucose 1-phosphate + Maltohexaose | cytosol | 2.4.1.1 | WP_000082262.1 or SEE23_RS33150 | -
G1PCT: Glucose-1-phosphate cytidylyltransferase (EC 2.7.7.33) | CTP + D-Glucose 1-phosphate + proton ⇌ CDPglucose + Diphosphate | cytosol | 2.7.7.33 | SEE23_RS33610 or WP_000648783.1 | -
MLTP1: Maltodextrin phosphorylase (maltopentaose) | maltopentaose + hydrogenphosphate ⇌ D-Glucose 1-phosphate + Maltotetraose | cytosol | 2.4.1.1 | WP_000082262.1 or SEE23_RS33150 | -
MLTP2: Maltodextrin phosphorylase (maltohexaose) | Maltohexaose + hydrogenphosphate ⇌ D-Glucose 1-phosphate + maltopentaose | cytosol | 2.4.1.1 | SEE23_RS33150 or WP_000082262.1 | -
BGLA: 1,4-beta-D-Glucan glucohydrolase | cellobiose + Water → 2 D-glucose | cytosol | 3.2.1.21 | SEE23_RS27305 or WP_000871548.1 | -
CELLBK: beta-glucoside kinase, cellobiose kinase | ATP + cellobiose → 6-Phospho-beta-D-glucosyl-(1,4)-D-glucose + ADP + proton | cytosol | - | WP_001257327.1 or SEE23_RS41495 | -
GLCS1: glycogen synthase (ADPGlc) | ADP alpha-D-glucoside(2-) → ADP + Glycogen + proton | cytosol | 2.4.1.21 | SEE23_RS33250 | -
GLCP: glycogen phosphorylase | Glycogen + hydrogenphosphate → D-Glucose 1-phosphate | cytosol | - | (SEE23_RS33150 or WP_000082262.1) or (SEE23_RS33245 or WP_000993424.1) | -
MALT: Alpha-Glucosidase | Water + Maltose → 2 D-glucose | cytosol | 3.2.1.20 | WP_001087039.1 or SEE23_RS39340 | -
MALT6PH: maltose-6-phosphate hydrolase | Water + Maltose 6-phosphate → D-Glucose 6-phosphate + D-glucose | cytosol | 3.2.1.122 | - | -
TRE6PS: alpha,alpha-trehalose-phosphate synthase (UDP-forming) | D-Glucose 6-phosphate + UDPglucose → proton + alpha,alpha-Trehalose 6-phosphate + UDP | cytosol | 2.4.1.15 | SEE23_RS37750 | -
TRE6PH: trehalose-6-phosphate hydrolase | Water + alpha,alpha-Trehalose 6-phosphate → D-Glucose 6-phosphate + D-glucose | cytosol | 3.2.1.93 | SEE23_RS30105 | -
TRE6PP: trehalose-phosphatase | Water + alpha,alpha-Trehalose 6-phosphate → hydrogenphosphate + Trehalose | cytosol | 3.1.3.12 | SEE23_RS37745 | -
TREH: Alpha, Alpha-Trehalase | Water + Trehalose → 2 D-glucose | cytosol | 3.2.1.28 | (SEE23_RS42140 or WP_000934257.1 or WP_000612838.1) or SEE23_RS26435 | -
MALTATr: maltose O-acetyltransferase | Acetyl-CoA + Maltose ⇌ Acetyl-maltose + Coenzyme A | cytosol | 2.3.1.79 | WP_001278793.1 or SEE23_RS25505 | -